One subsystem of KBase model GCF_000284615.1, a genome-scale metabolic model of Marinobacter nauticus ATCC 49840: 4 reactions and 2 genes.
The model file names no subsystems; reactions are grouped by the subsystem or pathway that their identifiers have in BiGG, VMH, KEGG or MetaCyc, so a group may be only a fragment of its pathway.

- ATP + Glucose-1-phosphate <=> PPi + ADPglucose in the cytosol. ATP:alpha-D-glucose-1-phosphate adenylyltransferase (EC 2.7.7.27), encoded by glgC.
- Maltose + Amylotriose <=> D-Glucose + Maltotetraose in the cytosol. Amylomaltase (maltotriose) (EC 2.4.1.25, 2.4.1.8, 3.2.1.20), encoded by malQ.
- Maltose + Maltotetraose <=> D-Glucose + Maltopentaose in the cytosol. Amylomaltase (maltotetraose) (EC 2.4.1.25, 2.4.1.8, 3.2.1.20), encoded by malQ.
- Maltose + Maltopentaose <=> D-Glucose + Maltohexaose in the cytosol. Amylomaltase (maltopentaose) (EC 2.4.1.25, 2.4.1.8, 3.2.1.20), encoded by malQ.

Genes: malQ, glgC

Subsystem: Starch and sucrose metabolism